One subsystem of AGORA2 Escherichia coli KTE215, a genome-scale metabolic model of Escherichia coli KTE215, version 2.01: 23 reactions and 22 genes.

1. S-Adenosyl-L-methionine:zymosterol C-methyltransferase
   S-Adenosyl-L-methionine + zymosterol <-> S-Adenosyl-L-homocysteine + Fecosterol + H+  (cytosol)
   Genes: A175_RS08190 or WP_000816232.1

2. S-Adenosyl-L-methionine: Cycloartenol Methyltransferase
   S-Adenosyl-L-methionine + Cycloartenol <-> 24-Methylenecycloartanol + S-Adenosyl-L-homocysteine + H+  (cytosol)
   Genes: A175_RS08190 or WP_000816232.1

3. S-Adenosyl-L-methionine:cytochrome-c-L-lysine N6-methyltransferase
   Protein N6,N6-dimethyl-L-lysine + S-Adenosyl-L-methionine <-> Protein N6,N6,N6-trimethyl-L-lysine + S-Adenosyl-L-homocysteine  (cytosol)
   Genes: A175_RS11085

4. S-Adenosyl-L-methionine:calmodulin-L-lysine N6-methyltransferase
   S-Adenosyl-L-methionine + Calmodulin L-lysine <-> S-Adenosyl-L-homocysteine + Calmodulin N6-methyl-L-lysine + H+  (cytosol)
   Genes: A175_RS11085

5. S-adenosyl-L-methionine:16-methoxy-2,3-dihydro-3-hydroxytabersonine N-methyltransferase
   16-Methoxy-2,3-dihydro-3-hydroxytabersonine + S-Adenosyl-L-methionine <-> S-Adenosyl-L-homocysteine + Deacetoxyvindoline + H+  (cytosol)
   Genes: A175_RS21550 or WP_000805459.1

6. S-Adenosyl-L-methionine:5,7,4-trihydroxyflavone 4-O-methyltransferase
   S-Adenosyl-L-methionine + Apigenin <-> Acacetin + S-Adenosyl-L-homocysteine + H+  (cytosol)
   Genes: WP_000098896.1 or A175_RS14250

7. hydroxycinnamoyl-CoA:anthocyanidin 3,5-diglucoside 5-O-glucoside-6-O-hydroxycinnamoyltransferase
   Caffeoyl-CoA + Pelargonidin 3,5-di-beta-D-glucoside <-> CoA + H+ + Pelargonidin 3-glucoside 5-caffeoylglucoside  (cytosol)
   Genes: A175_RS03230

8. hydroxycinnamoyl-CoA:anthocyanidin 3,5-diglucoside 5-O-glucoside-6-O-hydroxycinnamoyltransferase
   Caffeoyl-CoA + Delphinidin 3,5-diglucoside <-> CoA + Delphinidin 3-glucoside 5-caffoyl-glucoside + H+  (cytosol)
   Genes: A175_RS03230

9. hydroxycinnamoyl-CoA:anthocyanidin 3,5-diglucoside 5-O-glucoside-6-O-hydroxycinnamoyltransferase
   4-coumaroyl-CoA(4-) + Pelargonidin 3,5-di-beta-D-glucoside <-> Pelargonidin 3-O-beta-D-glucoside 5-O-(6-coumaroyl-beta-D-glucoside) + CoA  (cytosol)
   Genes: A175_RS03230

10. hydroxycinnamoyl-CoA:anthocyanidin 3,5-diglucoside 5-O-glucoside-6-O-hydroxycinnamoyltransferase
   4-coumaroyl-CoA(4-) + Delphinidin 3,5-diglucoside <-> Delphinidin 3-O-beta-D-glucoside 5-O-(6-coumaroyl-beta-D-glucoside) + CoA  (cytosol)
   Genes: A175_RS03230

11. hydroxycinnamoyl-CoA:anthocyanidin 3,5-diglucoside 5-O-glucoside-6-O-hydroxycinnamoyltransferase
   Caffeoyl-CoA + Cyanin <-> Cyanidin 3-glucoside 5-caffeoylglucoside + CoA + H+  (cytosol)
   Genes: A175_RS03230

12. hydroxycinnamoyl-CoA:anthocyanidin 3,5-diglucoside 5-O-glucoside-6-O-hydroxycinnamoyltransferase
   4-coumaroyl-CoA(4-) + Cyanin <-> Cyanidin 3-O-beta-D-glucoside 5-O-(6-coumaroyl-beta-D-glucoside) + CoA  (cytosol)
   Genes: A175_RS03230

13. Kievitone-hydrate hydro-lyase
   Kievitone hydrate <-> H2O + Kievitone  (cytosol)
   Genes: A175_RS15690

14. 4-Methylumbelliferyl-acetate acylhydrolase
   4-Methylumbelliferyl acetate + H2O <-> Acetate + H+ + Hymecromone  (cytosol)
   Genes: WP_000801820.1 or A175_RS20030

15. Malonyl-CoA:anthranilate N-malonyltransferase
   anthranilate + Malonyl-CoA <-> CoA + N-Malonylanthranilate  (cytosol)
   Genes: WP_001186656.1 or A175_RS21400

16. (R)-mandelate:NAD+ 2-oxidoreductase
   NAD+ + (R)-Mandelate <-> Benzoylformate + H+ + NADH  (cytosol)
   Genes: WP_001289178.1 or A175_RS04715 or WP_000799949.1

17. quercetin:oxygen 2,3-oxidoreductase (decyclizing)
   O2 + Quercetin <-> 2-Protocatechoylphloroglucinolcarboxylate + carbon monoxide  (cytosol)
   Genes: WP_000639817.1

18. (R)-(+)-Citronellal:NAD+ Oxidoreductase
   H2O + NAD+ + (R)-(+)-Citronellal <-> Citronellate + 2 H+ + NADH  (cytosol)
   Genes: WP_001289178.1 or WP_000799949.1 or A175_RS04715

19. (S)-(-)-Citronellal:NAD+ Oxidoreductase
   H2O + NAD+ + (S)-3,7-Dimethyloct-6-enal <-> Citronellate + 2 H+ + NADH  (cytosol)
   Genes: WP_000799949.1 or A175_RS04715 or WP_001289178.1

20. thiomorpholine-3-carboxylate:NADP+ 5,6-oxidoreductase
   NADP+ + Thiomorpholine 3-carboxylate <-> 3,4-Dehydrothiomorpholine-3-carboxylate + H+ + NADPH  (cytosol)
   Genes: A175_RS18000 or WP_001028095.1 or WP_001179443.1

21. thiomorpholine-3-carboxylate:NAD+ 5,6-oxidoreductase
   NAD+ + Thiomorpholine 3-carboxylate <-> 3,4-Dehydrothiomorpholine-3-carboxylate + H+ + NADH  (cytosol)
   Genes: WP_001179443.1 or A175_RS18000 or WP_001028095.1

22. violaxanthin-neoxanthin isomerase (epoxide-opening)
   Violaxanthin <-> Neoxanthin  (cytosol)
   Genes: A175_RS18915 or A175_RS22250

23. violaxanthin-neoxanthin isomerase (epoxide-opening)
   9-cis-Neoxanthin <-> 9-cis-Violaxanthin  (cytosol)
   Genes: A175_RS18915 or A175_RS22250

Genes: A175_RS08190, WP_000816232.1, A175_RS11085, A175_RS03230, A175_RS15690, WP_000801820.1, A175_RS20030, WP_001186656.1, A175_RS21400, A175_RS21550, WP_000805459.1, WP_001289178.1, A175_RS04715, WP_000799949.1, WP_000639817.1, WP_000098896.1, A175_RS14250, A175_RS18000, WP_001028095.1, WP_001179443.1, A175_RS18915, A175_RS22250

Subsystem: Flavonoid, isoflavonoid, and polyphenol metabolism